Pyrimidine metabolism in an organism or community that the file does not name
Subsystem of bin18_SPAdes_re-assembly_contigs.fa_assembly.RAST.mdl (vicru93/Community-scale-metabolic-modelling-in-AD), a genome-scale metabolic model of an organism or community that the file does not name. It holds 53 reactions and 44 genes.
The model file names no subsystems; reactions are grouped by the subsystem or pathway that their identifiers have in BiGG, VMH, KEGG or MetaCyc, so a group may be only a fragment of its pathway.

1. ATP:CMP phosphotransferase, EC 2.7.4.14, 2.7.4.25
   ATP + CMP + H+ <=> ADP + CDP  (cytosol)
   Genes: bin18_SPAdes_re-assembly_contigs.fa_assembly.RAST.CDS.1267 and bin18_SPAdes_re-assembly_contigs.fa_assembly.RAST.CDS.2251 and bin18_SPAdes_re-assembly_contigs.fa_assembly.RAST.CDS.2251_mRNA and bin18_SPAdes_re-assembly_contigs.fa_assembly.RAST.CDS.1267_mRNA

2. ATP:CDP phosphotransferase, EC 2.7.4.6
   ATP + CDP <=> ADP + CTP  (cytosol)
   Genes: bin18_SPAdes_re-assembly_contigs.fa_assembly.RAST.CDS.334 and bin18_SPAdes_re-assembly_contigs.fa_assembly.RAST.CDS.334_mRNA

3. 2'-Deoxyuridine 5'-triphosphate:oxydized-thioredoxin 2'-oxidoreductase, EC 1.17.4.2
   CTP + trdrd => H2O + dCTP + trdox  (cytosol)
   Genes: bin18_SPAdes_re-assembly_contigs.fa_assembly.RAST.CDS.2138_mRNA and bin18_SPAdes_re-assembly_contigs.fa_assembly.RAST.CDS.2138

4. ATP:dCDP phosphotransferase, EC 2.7.4.6
   ATP + dCDP <=> ADP + dCTP  (cytosol)
   Genes: bin18_SPAdes_re-assembly_contigs.fa_assembly.RAST.CDS.334 and bin18_SPAdes_re-assembly_contigs.fa_assembly.RAST.CDS.334_mRNA

5. dCTP:cytidine 5'-phosphotransferase, EC 2.7.1.48
   dCTP + Cytidine <=> CMP + H+ + dCDP  (cytosol)
   Genes: (bin18_SPAdes_re-assembly_contigs.fa_assembly.RAST.CDS.1269_mRNA and bin18_SPAdes_re-assembly_contigs.fa_assembly.RAST.CDS.1269 and bin18_SPAdes_re-assembly_contigs.fa_assembly.RAST.CDS.853 and bin18_SPAdes_re-assembly_contigs.fa_assembly.RAST.CDS.1934 and bin18_SPAdes_re-assembly_contigs.fa_assembly.RAST.CDS.853_mRNA and bin18_SPAdes_re-assembly_contigs.fa_assembly.RAST.CDS.1934_mRNA) or (bin18_SPAdes_re-assembly_contigs.fa_assembly.RAST.CDS.1185 and bin18_SPAdes_re-assembly_contigs.fa_assembly.RAST.CDS.1535 and bin18_SPAdes_re-assembly_contigs.fa_assembly.RAST.CDS.1185_mRNA and bin18_SPAdes_re-assembly_contigs.fa_assembly.RAST.CDS.1535_mRNA)

6. ATP:dCMP phosphotransferase, EC 2.7.4.14, 2.7.4.25
   ATP + H+ + dCMP <=> ADP + dCDP  (cytosol)
   Genes: bin18_SPAdes_re-assembly_contigs.fa_assembly.RAST.CDS.1267 and bin18_SPAdes_re-assembly_contigs.fa_assembly.RAST.CDS.2251 and bin18_SPAdes_re-assembly_contigs.fa_assembly.RAST.CDS.2251_mRNA and bin18_SPAdes_re-assembly_contigs.fa_assembly.RAST.CDS.1267_mRNA

7. dCTP:uridine 5'-phosphotransferase, EC 2.7.1.48
   Uridine + dCTP <=> H+ + UMP + dCDP  (cytosol)
   Genes: (bin18_SPAdes_re-assembly_contigs.fa_assembly.RAST.CDS.1269_mRNA and bin18_SPAdes_re-assembly_contigs.fa_assembly.RAST.CDS.1269 and bin18_SPAdes_re-assembly_contigs.fa_assembly.RAST.CDS.853 and bin18_SPAdes_re-assembly_contigs.fa_assembly.RAST.CDS.1934 and bin18_SPAdes_re-assembly_contigs.fa_assembly.RAST.CDS.853_mRNA and bin18_SPAdes_re-assembly_contigs.fa_assembly.RAST.CDS.1934_mRNA) or (bin18_SPAdes_re-assembly_contigs.fa_assembly.RAST.CDS.1185 and bin18_SPAdes_re-assembly_contigs.fa_assembly.RAST.CDS.1535 and bin18_SPAdes_re-assembly_contigs.fa_assembly.RAST.CDS.1185_mRNA and bin18_SPAdes_re-assembly_contigs.fa_assembly.RAST.CDS.1535_mRNA)

8. dATP:uridine 5'-phosphotransferase, EC 2.7.1.48
   dATP + Uridine <=> H+ + UMP + dADP  (cytosol)
   Genes: (bin18_SPAdes_re-assembly_contigs.fa_assembly.RAST.CDS.1269_mRNA and bin18_SPAdes_re-assembly_contigs.fa_assembly.RAST.CDS.1269 and bin18_SPAdes_re-assembly_contigs.fa_assembly.RAST.CDS.853 and bin18_SPAdes_re-assembly_contigs.fa_assembly.RAST.CDS.1934 and bin18_SPAdes_re-assembly_contigs.fa_assembly.RAST.CDS.853_mRNA and bin18_SPAdes_re-assembly_contigs.fa_assembly.RAST.CDS.1934_mRNA) or (bin18_SPAdes_re-assembly_contigs.fa_assembly.RAST.CDS.1185 and bin18_SPAdes_re-assembly_contigs.fa_assembly.RAST.CDS.1535 and bin18_SPAdes_re-assembly_contigs.fa_assembly.RAST.CDS.1185_mRNA and bin18_SPAdes_re-assembly_contigs.fa_assembly.RAST.CDS.1535_mRNA)

9. Uridine 5'-monophosphate phosphohydrolase, EC 3.1.3.5
   H2O + UMP => Phosphate + Uridine  (cytosol)
   Genes: (bin18_SPAdes_re-assembly_contigs.fa_assembly.RAST.CDS.1907 and bin18_SPAdes_re-assembly_contigs.fa_assembly.RAST.CDS.1907_mRNA) or (bin18_SPAdes_re-assembly_contigs.fa_assembly.RAST.CDS.581_mRNA and bin18_SPAdes_re-assembly_contigs.fa_assembly.RAST.CDS.581)

10. dTTP:uridine 5'-phosphotransferase, EC 2.7.1.48
   Uridine + TTP => H+ + UMP + dTDP  (cytosol)
   Genes: (bin18_SPAdes_re-assembly_contigs.fa_assembly.RAST.CDS.1269_mRNA and bin18_SPAdes_re-assembly_contigs.fa_assembly.RAST.CDS.1269 and bin18_SPAdes_re-assembly_contigs.fa_assembly.RAST.CDS.853 and bin18_SPAdes_re-assembly_contigs.fa_assembly.RAST.CDS.1934 and bin18_SPAdes_re-assembly_contigs.fa_assembly.RAST.CDS.853_mRNA and bin18_SPAdes_re-assembly_contigs.fa_assembly.RAST.CDS.1934_mRNA) or (bin18_SPAdes_re-assembly_contigs.fa_assembly.RAST.CDS.1185 and bin18_SPAdes_re-assembly_contigs.fa_assembly.RAST.CDS.1535 and bin18_SPAdes_re-assembly_contigs.fa_assembly.RAST.CDS.1185_mRNA and bin18_SPAdes_re-assembly_contigs.fa_assembly.RAST.CDS.1535_mRNA)

11. dGTP:uridine 5'-phosphotransferase, EC 2.7.1.48
   dGTP + Uridine <=> H+ + UMP + dGDP  (cytosol)
   Genes: (bin18_SPAdes_re-assembly_contigs.fa_assembly.RAST.CDS.1269_mRNA and bin18_SPAdes_re-assembly_contigs.fa_assembly.RAST.CDS.1269 and bin18_SPAdes_re-assembly_contigs.fa_assembly.RAST.CDS.853 and bin18_SPAdes_re-assembly_contigs.fa_assembly.RAST.CDS.1934 and bin18_SPAdes_re-assembly_contigs.fa_assembly.RAST.CDS.853_mRNA and bin18_SPAdes_re-assembly_contigs.fa_assembly.RAST.CDS.1934_mRNA) or (bin18_SPAdes_re-assembly_contigs.fa_assembly.RAST.CDS.1185 and bin18_SPAdes_re-assembly_contigs.fa_assembly.RAST.CDS.1535 and bin18_SPAdes_re-assembly_contigs.fa_assembly.RAST.CDS.1185_mRNA and bin18_SPAdes_re-assembly_contigs.fa_assembly.RAST.CDS.1535_mRNA)

12. ATP:UMP phosphotransferase, EC 2.7.4.14, 2.7.4.4, 2.7.4.22
   ATP + H+ + UMP <=> ADP + UDP  (cytosol)
   Genes: bin18_SPAdes_re-assembly_contigs.fa_assembly.RAST.CDS.1062

13. dUTP:uridine 5'-phosphotransferase, EC 2.7.1.48
   Uridine + dUTP <=> H+ + UMP + dUDP  (cytosol)
   Genes: (bin18_SPAdes_re-assembly_contigs.fa_assembly.RAST.CDS.1269_mRNA and bin18_SPAdes_re-assembly_contigs.fa_assembly.RAST.CDS.1269 and bin18_SPAdes_re-assembly_contigs.fa_assembly.RAST.CDS.853 and bin18_SPAdes_re-assembly_contigs.fa_assembly.RAST.CDS.1934 and bin18_SPAdes_re-assembly_contigs.fa_assembly.RAST.CDS.853_mRNA and bin18_SPAdes_re-assembly_contigs.fa_assembly.RAST.CDS.1934_mRNA) or (bin18_SPAdes_re-assembly_contigs.fa_assembly.RAST.CDS.1185 and bin18_SPAdes_re-assembly_contigs.fa_assembly.RAST.CDS.1535 and bin18_SPAdes_re-assembly_contigs.fa_assembly.RAST.CDS.1185_mRNA and bin18_SPAdes_re-assembly_contigs.fa_assembly.RAST.CDS.1535_mRNA)

14. ITP:uridine 5'-phosphotransferase, EC 2.7.1.48
   ITP + Uridine <=> H+ + IDP + UMP  (cytosol)
   Genes: bin18_SPAdes_re-assembly_contigs.fa_assembly.RAST.CDS.1269_mRNA and bin18_SPAdes_re-assembly_contigs.fa_assembly.RAST.CDS.1269 and bin18_SPAdes_re-assembly_contigs.fa_assembly.RAST.CDS.853 and bin18_SPAdes_re-assembly_contigs.fa_assembly.RAST.CDS.1934 and bin18_SPAdes_re-assembly_contigs.fa_assembly.RAST.CDS.853_mRNA and bin18_SPAdes_re-assembly_contigs.fa_assembly.RAST.CDS.1934_mRNA

15. ITP:cytidine 5'-phosphotransferase, EC 2.7.1.48
   ITP + Cytidine <=> CMP + H+ + IDP  (cytosol)
   Genes: bin18_SPAdes_re-assembly_contigs.fa_assembly.RAST.CDS.1269_mRNA and bin18_SPAdes_re-assembly_contigs.fa_assembly.RAST.CDS.1269 and bin18_SPAdes_re-assembly_contigs.fa_assembly.RAST.CDS.853 and bin18_SPAdes_re-assembly_contigs.fa_assembly.RAST.CDS.1934 and bin18_SPAdes_re-assembly_contigs.fa_assembly.RAST.CDS.853_mRNA and bin18_SPAdes_re-assembly_contigs.fa_assembly.RAST.CDS.1934_mRNA

16. dUTP:cytidine 5'-phosphotransferase, EC 2.7.1.48
   dUTP + Cytidine <=> CMP + H+ + dUDP  (cytosol)
   Genes: (bin18_SPAdes_re-assembly_contigs.fa_assembly.RAST.CDS.1269_mRNA and bin18_SPAdes_re-assembly_contigs.fa_assembly.RAST.CDS.1269 and bin18_SPAdes_re-assembly_contigs.fa_assembly.RAST.CDS.853 and bin18_SPAdes_re-assembly_contigs.fa_assembly.RAST.CDS.1934 and bin18_SPAdes_re-assembly_contigs.fa_assembly.RAST.CDS.853_mRNA and bin18_SPAdes_re-assembly_contigs.fa_assembly.RAST.CDS.1934_mRNA) or (bin18_SPAdes_re-assembly_contigs.fa_assembly.RAST.CDS.1185 and bin18_SPAdes_re-assembly_contigs.fa_assembly.RAST.CDS.1535 and bin18_SPAdes_re-assembly_contigs.fa_assembly.RAST.CDS.1185_mRNA and bin18_SPAdes_re-assembly_contigs.fa_assembly.RAST.CDS.1535_mRNA)

17. ATP:dUDP phosphotransferase, EC 2.7.4.6
   ATP + dUDP <=> ADP + dUTP  (cytosol)
   Genes: bin18_SPAdes_re-assembly_contigs.fa_assembly.RAST.CDS.334 and bin18_SPAdes_re-assembly_contigs.fa_assembly.RAST.CDS.334_mRNA

18. ATP:dUMP phosphotransferase, EC 2.7.4.9, 2.7.4.4
   ATP + H+ + dUMP <=> ADP + dUDP  (cytosol)
   Genes: bin18_SPAdes_re-assembly_contigs.fa_assembly.RAST.CDS.2065 and bin18_SPAdes_re-assembly_contigs.fa_assembly.RAST.CDS.2065_mRNA

19. dGTP:cytidine 5'-phosphotransferase, EC 2.7.1.48
   dGTP + Cytidine <=> CMP + H+ + dGDP  (cytosol)
   Genes: (bin18_SPAdes_re-assembly_contigs.fa_assembly.RAST.CDS.1269_mRNA and bin18_SPAdes_re-assembly_contigs.fa_assembly.RAST.CDS.1269 and bin18_SPAdes_re-assembly_contigs.fa_assembly.RAST.CDS.853 and bin18_SPAdes_re-assembly_contigs.fa_assembly.RAST.CDS.1934 and bin18_SPAdes_re-assembly_contigs.fa_assembly.RAST.CDS.853_mRNA and bin18_SPAdes_re-assembly_contigs.fa_assembly.RAST.CDS.1934_mRNA) or (bin18_SPAdes_re-assembly_contigs.fa_assembly.RAST.CDS.1185 and bin18_SPAdes_re-assembly_contigs.fa_assembly.RAST.CDS.1535 and bin18_SPAdes_re-assembly_contigs.fa_assembly.RAST.CDS.1185_mRNA and bin18_SPAdes_re-assembly_contigs.fa_assembly.RAST.CDS.1535_mRNA)

20. ATP:dTDP phosphotransferase, EC 2.7.4.6
   ATP + dTDP <=> ADP + TTP  (cytosol)
   Genes: bin18_SPAdes_re-assembly_contigs.fa_assembly.RAST.CDS.334 and bin18_SPAdes_re-assembly_contigs.fa_assembly.RAST.CDS.334_mRNA

21. dTTP:cytidine 5'-phosphotransferase, EC 2.7.1.48
   TTP + Cytidine => CMP + H+ + dTDP  (cytosol)
   Genes: (bin18_SPAdes_re-assembly_contigs.fa_assembly.RAST.CDS.1269_mRNA and bin18_SPAdes_re-assembly_contigs.fa_assembly.RAST.CDS.1269 and bin18_SPAdes_re-assembly_contigs.fa_assembly.RAST.CDS.853 and bin18_SPAdes_re-assembly_contigs.fa_assembly.RAST.CDS.1934 and bin18_SPAdes_re-assembly_contigs.fa_assembly.RAST.CDS.853_mRNA and bin18_SPAdes_re-assembly_contigs.fa_assembly.RAST.CDS.1934_mRNA) or (bin18_SPAdes_re-assembly_contigs.fa_assembly.RAST.CDS.1185 and bin18_SPAdes_re-assembly_contigs.fa_assembly.RAST.CDS.1535 and bin18_SPAdes_re-assembly_contigs.fa_assembly.RAST.CDS.1185_mRNA and bin18_SPAdes_re-assembly_contigs.fa_assembly.RAST.CDS.1535_mRNA)

22. ATP:dTMP phosphotransferase, EC 2.7.4.12, 2.7.4.9, 2.7.4.13
   ATP + H+ + dTMP <=> ADP + dTDP  (cytosol)
   Genes: bin18_SPAdes_re-assembly_contigs.fa_assembly.RAST.CDS.2065 and bin18_SPAdes_re-assembly_contigs.fa_assembly.RAST.CDS.2065_mRNA

23. UTP:uridine 5'-phosphotransferase, EC 2.7.1.48
   UTP + Uridine => UDP + H+ + UMP  (cytosol)
   Genes: (bin18_SPAdes_re-assembly_contigs.fa_assembly.RAST.CDS.1269_mRNA and bin18_SPAdes_re-assembly_contigs.fa_assembly.RAST.CDS.1269 and bin18_SPAdes_re-assembly_contigs.fa_assembly.RAST.CDS.853 and bin18_SPAdes_re-assembly_contigs.fa_assembly.RAST.CDS.1934 and bin18_SPAdes_re-assembly_contigs.fa_assembly.RAST.CDS.853_mRNA and bin18_SPAdes_re-assembly_contigs.fa_assembly.RAST.CDS.1934_mRNA) or (bin18_SPAdes_re-assembly_contigs.fa_assembly.RAST.CDS.1185 and bin18_SPAdes_re-assembly_contigs.fa_assembly.RAST.CDS.1535 and bin18_SPAdes_re-assembly_contigs.fa_assembly.RAST.CDS.1185_mRNA and bin18_SPAdes_re-assembly_contigs.fa_assembly.RAST.CDS.1535_mRNA)

24. GTP:uridine 5'-phosphotransferase, EC 2.7.1.48
   GTP + Uridine => GDP + H+ + UMP  (cytosol)
   Genes: bin18_SPAdes_re-assembly_contigs.fa_assembly.RAST.CDS.1269_mRNA and bin18_SPAdes_re-assembly_contigs.fa_assembly.RAST.CDS.1269 and bin18_SPAdes_re-assembly_contigs.fa_assembly.RAST.CDS.853 and bin18_SPAdes_re-assembly_contigs.fa_assembly.RAST.CDS.1934 and bin18_SPAdes_re-assembly_contigs.fa_assembly.RAST.CDS.853_mRNA and bin18_SPAdes_re-assembly_contigs.fa_assembly.RAST.CDS.1934_mRNA

25. ATP:uridine 5'-phosphotransferase, EC 2.7.1.48
   ATP + Uridine => ADP + H+ + UMP  (cytosol)
   Genes: bin18_SPAdes_re-assembly_contigs.fa_assembly.RAST.CDS.1269_mRNA and bin18_SPAdes_re-assembly_contigs.fa_assembly.RAST.CDS.1269 and bin18_SPAdes_re-assembly_contigs.fa_assembly.RAST.CDS.853 and bin18_SPAdes_re-assembly_contigs.fa_assembly.RAST.CDS.1934 and bin18_SPAdes_re-assembly_contigs.fa_assembly.RAST.CDS.853_mRNA and bin18_SPAdes_re-assembly_contigs.fa_assembly.RAST.CDS.1934_mRNA

26. dATP:cytidine 5'-phosphotransferase, EC 2.7.1.48
   dATP + Cytidine <=> CMP + H+ + dADP  (cytosol)
   Genes: (bin18_SPAdes_re-assembly_contigs.fa_assembly.RAST.CDS.1269_mRNA and bin18_SPAdes_re-assembly_contigs.fa_assembly.RAST.CDS.1269 and bin18_SPAdes_re-assembly_contigs.fa_assembly.RAST.CDS.853 and bin18_SPAdes_re-assembly_contigs.fa_assembly.RAST.CDS.1934 and bin18_SPAdes_re-assembly_contigs.fa_assembly.RAST.CDS.853_mRNA and bin18_SPAdes_re-assembly_contigs.fa_assembly.RAST.CDS.1934_mRNA) or (bin18_SPAdes_re-assembly_contigs.fa_assembly.RAST.CDS.1185 and bin18_SPAdes_re-assembly_contigs.fa_assembly.RAST.CDS.1535 and bin18_SPAdes_re-assembly_contigs.fa_assembly.RAST.CDS.1185_mRNA and bin18_SPAdes_re-assembly_contigs.fa_assembly.RAST.CDS.1535_mRNA)

27. NADPH:oxidized-thioredoxin oxidoreductase, EC 1.6.4.5, 1.8.1.9
   NADPH + H+ + trdox <=> NADP + trdrd  (cytosol)
   Genes: bin18_SPAdes_re-assembly_contigs.fa_assembly.RAST.CDS.1158 and bin18_SPAdes_re-assembly_contigs.fa_assembly.RAST.CDS.1158_mRNA

28. 2'-Deoxyuridine 5'-triphosphate:oxydized-thioredoxin 2'-oxidoreductase, EC 1.17.4.2
   UTP + trdrd => H2O + dUTP + trdox  (cytosol)
   Genes: bin18_SPAdes_re-assembly_contigs.fa_assembly.RAST.CDS.2138_mRNA and bin18_SPAdes_re-assembly_contigs.fa_assembly.RAST.CDS.2138

29. CTP diphosphohydrolase (diphosphate-forming), EC 3.6.1.-, 3.6.1.8, 3.6.1.65
   H2O + CTP => PPi + CMP + 2 H+  (cytosol)
   Genes: bin18_SPAdes_re-assembly_contigs.fa_assembly.RAST.CDS.1136 and bin18_SPAdes_re-assembly_contigs.fa_assembly.RAST.CDS.1136_mRNA

30. ATP:2'-deoxy-5-hydroxymethylcytidine-5'-diphosphate phosphotransferase, EC 2.7.4.6
   ATP + 2'-Deoxy-5-hydroxymethylcytidine-5'-diphosphate => ADP + 2'-Deoxy-5-hydroxymethylcytidine-5'-triphosphate  (cytosol)
   Genes: bin18_SPAdes_re-assembly_contigs.fa_assembly.RAST.CDS.334 and bin18_SPAdes_re-assembly_contigs.fa_assembly.RAST.CDS.334_mRNA

31. 2'-Deoxycytidine 5'-monophosphate phosphohydrolase, EC 3.1.3.-, 3.1.3.5
   H2O + dCMP => Phosphate + Deoxycytidine  (cytosol)
   Genes: (bin18_SPAdes_re-assembly_contigs.fa_assembly.RAST.CDS.1907 and bin18_SPAdes_re-assembly_contigs.fa_assembly.RAST.CDS.1907_mRNA) or (bin18_SPAdes_re-assembly_contigs.fa_assembly.RAST.CDS.581_mRNA and bin18_SPAdes_re-assembly_contigs.fa_assembly.RAST.CDS.581)

32. Deoxycytidine aminohydrolase, EC 3.5.4.14, 3.5.4.5
   H2O + H+ + Deoxycytidine => NH3 + Deoxyuridine  (cytosol)
   Genes: bin18_SPAdes_re-assembly_contigs.fa_assembly.RAST.CDS.1968_mRNA and bin18_SPAdes_re-assembly_contigs.fa_assembly.RAST.CDS.1968

33. Cytidine-5'-monophosphate phosphohydrolase, EC 3.1.3.91, 3.1.3.5
   H2O + CMP => Phosphate + Cytidine  (cytosol)
   Genes: (bin18_SPAdes_re-assembly_contigs.fa_assembly.RAST.CDS.1907 and bin18_SPAdes_re-assembly_contigs.fa_assembly.RAST.CDS.1907_mRNA) or (bin18_SPAdes_re-assembly_contigs.fa_assembly.RAST.CDS.581_mRNA and bin18_SPAdes_re-assembly_contigs.fa_assembly.RAST.CDS.581)

34. GTP:cytidine 5'-phosphotransferase, EC 2.7.1.48, 2.7.1.-
   GTP + Cytidine => GDP + CMP + H+  (cytosol)
   Genes: bin18_SPAdes_re-assembly_contigs.fa_assembly.RAST.CDS.1269_mRNA and bin18_SPAdes_re-assembly_contigs.fa_assembly.RAST.CDS.1269 and bin18_SPAdes_re-assembly_contigs.fa_assembly.RAST.CDS.853 and bin18_SPAdes_re-assembly_contigs.fa_assembly.RAST.CDS.1934 and bin18_SPAdes_re-assembly_contigs.fa_assembly.RAST.CDS.853_mRNA and bin18_SPAdes_re-assembly_contigs.fa_assembly.RAST.CDS.1934_mRNA

35. ATP:cytidine 5'-phosphotransferase, EC 2.7.1.213, 2.7.1.48, 2.7.1.-
   ATP + Cytidine => ADP + CMP + H+  (cytosol)
   Genes: bin18_SPAdes_re-assembly_contigs.fa_assembly.RAST.CDS.1269_mRNA and bin18_SPAdes_re-assembly_contigs.fa_assembly.RAST.CDS.1269 and bin18_SPAdes_re-assembly_contigs.fa_assembly.RAST.CDS.853 and bin18_SPAdes_re-assembly_contigs.fa_assembly.RAST.CDS.1934 and bin18_SPAdes_re-assembly_contigs.fa_assembly.RAST.CDS.853_mRNA and bin18_SPAdes_re-assembly_contigs.fa_assembly.RAST.CDS.1934_mRNA

36. UTP:cytidine 5'-phosphotransferase, EC 2.7.1.48
   UTP + Cytidine => UDP + CMP + H+  (cytosol)
   Genes: bin18_SPAdes_re-assembly_contigs.fa_assembly.RAST.CDS.1269_mRNA and bin18_SPAdes_re-assembly_contigs.fa_assembly.RAST.CDS.1269 and bin18_SPAdes_re-assembly_contigs.fa_assembly.RAST.CDS.853 and bin18_SPAdes_re-assembly_contigs.fa_assembly.RAST.CDS.1934 and bin18_SPAdes_re-assembly_contigs.fa_assembly.RAST.CDS.853_mRNA and bin18_SPAdes_re-assembly_contigs.fa_assembly.RAST.CDS.1934_mRNA

37. Cytidine aminohydrolase, EC 3.5.4.5
   H2O + H+ + Cytidine => NH3 + Uridine  (cytosol)
   Genes: bin18_SPAdes_re-assembly_contigs.fa_assembly.RAST.CDS.1968_mRNA and bin18_SPAdes_re-assembly_contigs.fa_assembly.RAST.CDS.1968

38. uracil hydro-lyase (adding D-ribose 5-phosphate;pseudouridine-5'-phosphate-forming), EC 4.2.1.70, 3.2.-.-
   Uracil + ribose-5-phosphate => H2O + Pseudouridine 5'-phosphate  (cytosol)
   Genes: (bin18_SPAdes_re-assembly_contigs.fa_assembly.RAST.CDS.1095_mRNA and bin18_SPAdes_re-assembly_contigs.fa_assembly.RAST.CDS.1095) or (bin18_SPAdes_re-assembly_contigs.fa_assembly.RAST.CDS.538 and bin18_SPAdes_re-assembly_contigs.fa_assembly.RAST.CDS.538_mRNA)

39. P1,P4-bis(5'-uridyl)-tetraphosphate uridylohydrolase, EC 3.6.1.17
   H2O + UppppU => UTP + H+ + UMP  (cytosol)
   Genes: bin18_SPAdes_re-assembly_contigs.fa_assembly.RAST.CDS.188_mRNA and bin18_SPAdes_re-assembly_contigs.fa_assembly.RAST.CDS.188

40. Uridine triphosphate pyrophosphohydrolase, EC 3.6.1.19, 3.6.1.8
   H2O + UTP => PPi + 2 H+ + UMP  (cytosol)
   Genes: bin18_SPAdes_re-assembly_contigs.fa_assembly.RAST.CDS.1136 and bin18_SPAdes_re-assembly_contigs.fa_assembly.RAST.CDS.1136_mRNA

41. ATP:UDP phosphotransferase, EC 2.7.4.6
   ATP + UDP <=> ADP + UTP  (cytosol)
   Genes: bin18_SPAdes_re-assembly_contigs.fa_assembly.RAST.CDS.334 and bin18_SPAdes_re-assembly_contigs.fa_assembly.RAST.CDS.334_mRNA

42. UTP:ammonia ligase(ADP-forming), EC 6.3.4.2
   ATP + NH3 + UTP => ADP + Phosphate + CTP + 2 H+  (cytosol)

43. hydrogen-carbonate:L-glutamine amido-ligase (ADP-forming, carbamate-phosphorylating), EC 6.3.5.5
   H2O + 2 ATP + L-Glutamine + H2CO3 => 2 ADP + Phosphate + L-Glutamate + 2 H+ + Carbamoylphosphate  (cytosol)
   Genes: bin18_SPAdes_re-assembly_contigs.fa_assembly.RAST.CDS.1888_mRNA and bin18_SPAdes_re-assembly_contigs.fa_assembly.RAST.CDS.114 and bin18_SPAdes_re-assembly_contigs.fa_assembly.RAST.CDS.1888 and bin18_SPAdes_re-assembly_contigs.fa_assembly.RAST.CDS.113 and bin18_SPAdes_re-assembly_contigs.fa_assembly.RAST.CDS.114_mRNA and bin18_SPAdes_re-assembly_contigs.fa_assembly.RAST.CDS.113_mRNA

44. Carbamoyl-phosphate:L-aspartate carbamoyltransferase, EC 2.1.3.2
   L-Aspartate + Carbamoylphosphate => Phosphate + H+ + N-Carbamoyl-L-aspartate  (cytosol)

45. (S)-Dihydroorotate amidohydrolase, EC 3.5.2.3
   N-Carbamoyl-L-aspartate + H+ => S-Dihydroorotate + H2O  (cytosol)

46. (S)-dihydroorotate:NAD+ oxidoreductase, EC 1.3.3.2, 1.3.1.14
   NAD + S-Dihydroorotate => NADH + H+ + Orotate  (cytosol)

47. Orotidine-5'-phosphate:diphosphate phospho-alpha-D-ribosyl-transferase, EC 2.4.2.10
   Orotate + PRPP => PPi + H+ + Orotidylic acid  (cytosol)

48. orotidine-5'-phosphate carboxy-lyase (UMP-forming), EC 4.1.1.23
   Orotidylic acid + H+ => CO2 + UMP  (cytosol)

49. 5,6-Dihydrouracil amidohydrolase, EC 3.5.2.2
   H2O + Hydrouracil => H+ + 3-Ureidopropanoate  (cytosol)
   Genes: bin18_SPAdes_re-assembly_contigs.fa_assembly.RAST.CDS.1679

50. 2'-Deoxyuridine 5'-monophosphate phosphohydrolase, EC 3.1.3.5
   H2O + dUMP => Phosphate + Deoxyuridine  (cytosol)
   Genes: (bin18_SPAdes_re-assembly_contigs.fa_assembly.RAST.CDS.1907 and bin18_SPAdes_re-assembly_contigs.fa_assembly.RAST.CDS.1907_mRNA) or (bin18_SPAdes_re-assembly_contigs.fa_assembly.RAST.CDS.581_mRNA and bin18_SPAdes_re-assembly_contigs.fa_assembly.RAST.CDS.581)

51. 5,6-Dihydrothymine amidohydrolase, EC 3.5.2.2
   H2O + Dihydrothymine => H+ + 3-Ureidoisobutyrate  (cytosol)
   Genes: bin18_SPAdes_re-assembly_contigs.fa_assembly.RAST.CDS.1679

52. 5,10-Methylenetetrahydrofolate:dUMP C-methyltransferase, EC 2.1.1.45
   5-10-Methylenetetrahydrofolate + dUMP => dTMP + Dihydrofolate  (cytosol)

53. Thymidylate 5'-phosphohydrolase, EC 3.1.3.35, 3.1.3.5
   H2O + dTMP => Phosphate + Thymidine  (cytosol)
   Genes: (bin18_SPAdes_re-assembly_contigs.fa_assembly.RAST.CDS.1907 and bin18_SPAdes_re-assembly_contigs.fa_assembly.RAST.CDS.1907_mRNA) or (bin18_SPAdes_re-assembly_contigs.fa_assembly.RAST.CDS.581_mRNA and bin18_SPAdes_re-assembly_contigs.fa_assembly.RAST.CDS.581)